A KEGG organism pathway
Organism: Campylobacter jejuni subsp. jejuni MTVDSCj20 (Prokaryotes > Bacteria > Campylobacterota > Campylobacter) (part 5 of 5)
Genes are placed on KEGG's reference pathway by orthology. The organism may not use every step.

Further reactions:
D-Fructose 1-phosphate <=> Glycerone phosphate. D-Fructose 1-phosphate <=> Glycerone phosphate + D-Glyceraldehyde (R02568, EC 4.1.2.13). Catalysed by fructose-bisphosphate aldolase, class II: fbaA.
CTP <=> CMP. CTP + H2O <=> CMP + Diphosphate (R00515, EC 3.6.1.-). Catalysed by nucleoside triphosphate pyrophosphatase: maf (MTVDSCj20_0527).
CMP <=> Cytidine. CMP + H2O <=> Cytidine + Orthophosphate (R00511, EC 3.1.3.5). Catalysed by 5'/3'-nucleotidase: surE.
dCTP <=> dUTP. dCTP + H2O <=> dUTP + Ammonia (R02325, EC 3.5.4.13). Catalysed by dCTP deaminase: dcd (MTVDSCj20_1298).
dUDP <=> dUMP. ATP + dUMP <=> ADP + dUDP (R02098, EC 2.7.4.9). Catalysed by dTMP kinase: tmk.
L-Serine <=> D-Serine (R00589, EC 5.1.1.10). Catalysed by amino-acid racemase: MTVDSCj20_0082.
L-Serine <=> Dehydroalanine. L-Serine <=> Dehydroalanine + H2O (R00590, EC 4.3.1.17). Catalysed by L-serine dehydratase: sdaA.
L-Serine <=> 5,10-Methylenetetrahydromethanopterin. L-Serine + 5,6,7,8-Tetrahydromethanopterin <=> 5,10-Methylenetetrahydromethanopterin + Glycine + H2O (R09099, EC 2.1.2.1). Catalysed by glycine hydroxymethyltransferase: glyA.
Uroporphyrinogen I <=> Coproporphyrinogen I. Uroporphyrinogen I <=> Coproporphyrinogen I + 4 CO2 (R04972, EC 4.1.1.37). Catalysed by uroporphyrinogen decarboxylase: hemE.
Hydroxyproline <=> L-1-Pyrroline-3-hydroxy-5-carboxylate. Hydroxyproline + NAD+ <=> L-1-Pyrroline-3-hydroxy-5-carboxylate + NADH + H+ (R03291, EC 1.5.1.2). Catalysed by pyrroline-5-carboxylate reductase: proC.
Hydroxyproline <=> L-1-Pyrroline-3-hydroxy-5-carboxylate. Hydroxyproline + NADP+ <=> L-1-Pyrroline-3-hydroxy-5-carboxylate + NADPH + H+ (R03293, EC 1.5.1.2). Catalysed by pyrroline-5-carboxylate reductase: proC.
alpha-D-Ribose 1-phosphate <=> D-Ribose 5-phosphate (R01057, EC 5.4.2.2). Catalysed by phosphomannomutase / phosphoglucomutase: MTVDSCj20_1383.
UMP <=> UTP. UTP + H2O <=> UMP + Diphosphate (R00662, EC 3.6.1.-). Catalysed by nucleoside triphosphate pyrophosphatase: maf.
UMP <=> Uridine. UMP + H2O <=> Uridine + Orthophosphate (R00963, EC 3.1.3.5). Catalysed by 5'/3'-nucleotidase: surE.
UMP <=> Uracil. UMP + Diphosphate <=> Uracil + 5-Phospho-alpha-D-ribose 1-diphosphate (R00966, EC 2.4.2.9). Catalysed by uracil phosphoribosyltransferase: upp (MTVDSCj20_1292).
Thiamin diphosphate <=> Thiamin triphosphate. Thiamin diphosphate + ADP <=> Thiamin triphosphate + AMP (R11319, EC 2.7.4.3). Catalysed by adenylate kinase: adk.
Inositol 1-phosphate <=> myo-Inositol. Inositol 1-phosphate + H2O <=> myo-Inositol + Orthophosphate (R01185, EC 3.1.3.25). Catalysed by myo-inositol-1(or 4)-monophosphatase: MTVDSCj20_0125.
2-Polyprenyl-6-methoxy-1,4-benzoquinone <=> 2-Polyprenyl-3-methyl-6-methoxy-1,4-benzoquinone. 2-Polyprenyl-6-methoxy-1,4-benzoquinone + S-Adenosyl-L-methionine <=> 2-Polyprenyl-3-methyl-6-methoxy-1,4-benzoquinone + S-Adenosyl-L-homocysteine (R08774). Catalysed by demethylmenaquinone methyltransferase / 2-methoxy-6-polyprenyl-1,4-benzoquinol methylase: ubiE.
Links Ubiquinol and Ubiquinone. 2 Ubiquinol + Oxygen + 4 H+ <=> 2 Ubiquinone + 2 H2O + 4 H+ (R11325, EC 7.1.1.7). Catalysed by cytochrome bd ubiquinol oxidase subunit I: cioA (MTVDSCj20_0080); cytochrome bd ubiquinol oxidase subunit II: cioB (MTVDSCj20_0081).
meso-2,6-Diaminoheptanedioate <=> UDP-N-acetylmuramoyl-L-alanyl-gamma-D-glutamyl-meso-2,6-diaminopimelate. ATP + UDP-N-acetylmuramoyl-L-alanyl-D-glutamate + meso-2,6-Diaminoheptanedioate <=> ADP + Orthophosphate + UDP-N-acetylmuramoyl-L-alanyl-gamma-D-glutamyl-meso-2,6-diaminopimelate (R02788, EC 6.3.2.13). Catalysed by UDP-N-acetylmuramoyl-L-alanyl-D-glutamate--2,6-diaminopimelate ligase: murE (MTVDSCj20_1602).
UDP-N-acetylmuramoyl-L-alanyl-gamma-D-glutamyl-meso-2,6-diaminopimelate <=> UDP-N-acetylmuramoyl-L-alanyl-D-glutamyl-6-carboxy-L-lysyl-D-alanyl-D-alanine. ATP + UDP-N-acetylmuramoyl-L-alanyl-gamma-D-glutamyl-meso-2,6-diaminopimelate + D-Alanyl-D-alanine <=> ADP + Orthophosphate + UDP-N-acetylmuramoyl-L-alanyl-D-glutamyl-6-carboxy-L-lysyl-D-alanyl-D-alanine (R04617, EC 6.3.2.10). Catalysed by UDP-N-acetylmuramoyl-tripeptide--D-alanyl-D-alanine ligase: murF (MTVDSCj20_0804).
UDP-N-acetylmuramoyl-L-alanyl-D-glutamyl-6-carboxy-L-lysyl-D-alanyl-D-alanine <=> Undecaprenyl-diphospho-N-acetylmuramoyl-L-alanyl-D-glutamyl-meso-2,6-diaminopimeloyl-D-alanyl-D-alanine. UDP-N-acetylmuramoyl-L-alanyl-D-glutamyl-6-carboxy-L-lysyl-D-alanyl-D-alanine + di-trans,poly-cis-Undecaprenyl phosphate <=> UMP + Undecaprenyl-diphospho-N-acetylmuramoyl-L-alanyl-D-glutamyl-meso-2,6-diaminopimeloyl-D-alanyl-D-alanine (R05630, EC 2.7.8.13). Catalysed by phospho-N-acetylmuramoyl-pentapeptide-transferase: mraY (MTVDSCj20_0407).
Undecaprenyl-diphospho-N-acetylmuramoyl-L-alanyl-D-glutamyl-meso-2,6-diaminopimeloyl-D-alanyl-D-alanine <=> Undecaprenyl-diphospho-N-acetylmuramoyl-(N-acetylglucosamine)-L-alanyl-D-glutamyl-meso-2,6-diaminopimeloyl-D-alanyl-D-alanine. Undecaprenyl-diphospho-N-acetylmuramoyl-L-alanyl-D-glutamyl-meso-2,6-diaminopimeloyl-D-alanyl-D-alanine + UDP-N-acetyl-alpha-D-glucosamine <=> Undecaprenyl-diphospho-N-acetylmuramoyl-(N-acetylglucosamine)-L-alanyl-D-glutamyl-meso-2,6-diaminopimeloyl-D-alanyl-D-alanine + UDP (R05032, EC 2.4.1.227). Catalysed by UDP-N-acetylglucosamine--N-acetylmuramyl-(pentapeptide) pyrophosphoryl-undecaprenol N-acetylglucosamine transferase: murG (MTVDSCj20_1041).
3-Indoleacetonitrile <=> Indole-3-acetate. 3-Indoleacetonitrile + 2 H2O <=> Indole-3-acetate + Ammonia (R03093, EC 3.5.5.1). Catalysed by nitrilase: MTVDSCj20_1061.
3-Hydroxyanthranilate <=> Cinnavalininate. 2 3-Hydroxyanthranilate + 4 Oxygen <=> Cinnavalininate + 2 Superoxide + 2 Hydrogen peroxide + 2 H+ (R02670, EC 1.11.1.6). Catalysed by catalase: katA (MTVDSCj20_1365).
Nicotinate D-ribonucleotide <=> Nicotinate. Nicotinate D-ribonucleotide + Diphosphate + ADP + Orthophosphate <=> Nicotinate + 5-Phospho-alpha-D-ribose 1-diphosphate + ATP + H2O + H+ (R01724, EC 6.3.4.21). Catalysed by nicotinate phosphoribosyltransferase: pncB (MTVDSCj20_0208).
Nicotinate D-ribonucleotide <=> Nicotinate D-ribonucleoside. Nicotinate D-ribonucleotide + H2O <=> Nicotinate D-ribonucleoside + Orthophosphate (R03346, EC 3.1.3.5). Catalysed by 5'/3'-nucleotidase: surE.
NAD+ <=> NADP+. ATP + NAD+ <=> ADP + NADP+ (R00104, EC 2.7.1.23). Catalysed by NAD+ kinase: ppnK (MTVDSCj20_0658).
NAD+ <=> Nicotinamide. NAD+ + Histone N6-acetyl-L-lysine + H2O <=> Nicotinamide + Histone-L-lysine + O-Acetyl-ADP-ribose + H+ (R10633, EC 2.3.1.286). Catalysed by NAD-dependent protein deacetylase/lipoamidase: npdA (MTVDSCj20_1056).
NAD+ <=> Nicotinamide. NAD+ + Protein N6-acetyl-L-lysine + H2O <=> Nicotinamide + Protein lysine + O-Acetyl-ADP-ribose + H+ (R10634, EC 2.3.1.286). Catalysed by NAD-dependent protein deacetylase/lipoamidase: npdA.
dGDP <=> dGTP. dGTP + Pyruvate <=> dGDP + Phosphoenolpyruvate (R01858, EC 2.7.1.40). Catalysed by pyruvate kinase: pykF.
dGDP <=> dGMP. ATP + dGMP <=> ADP + dGDP (R02090, EC 2.7.4.8). Catalysed by guanylate kinase: gmk.
L-Alanine <=> D-Alanine (R00401, EC 5.1.1.1). Catalysed by alanine racemase: alr (MTVDSCj20_0902).
Formate <=> CO2. Formate + NAD+ <=> H+ + CO2 + NADH (R00519, EC 1.17.1.9). Catalysed by formate dehydrogenase major subunit: fdhA (MTVDSCj20_1476); formate dehydrogenase iron-sulfur subunit: fdhB (MTVDSCj20_1475); formate dehydrogenase subunit gamma: fdhC (MTVDSCj20_1474).
L-Arginine <=> D-Arginine (R00567, EC 5.1.1.10). Catalysed by amino-acid racemase: MTVDSCj20_0082.
Indole <=> L-Tryptophan. L-Serine + Indole <=> L-Tryptophan + H2O (R00674, EC 4.2.1.20). Catalysed by tryptophan synthase alpha chain: trpA; tryptophan synthase beta chain: trpB.
O-Phospho-L-serine <=> L-Cysteine. O-Phospho-L-serine + Hydrogen sulfide <=> L-Cysteine + Orthophosphate (R07274, EC 2.5.1.47). Catalysed by cysteine synthase: cysK.
Thiamine <=> 5-(2-Hydroxyethyl)-4-methylthiazole + 4-Amino-5-hydroxymethyl-2-methylpyrimidine. Thiamine + H2O <=> 4-Amino-5-hydroxymethyl-2-methylpyrimidine + 5-(2-Hydroxyethyl)-4-methylthiazole + H+ (R02133, EC 3.5.99.2). Catalysed by thiaminase (transcriptional activator TenA): MTVDSCj20_0414.
4-Amino-5-aminomethyl-2-methylpyrimidine <=> 4-Amino-5-hydroxymethyl-2-methylpyrimidine. 4-Amino-5-aminomethyl-2-methylpyrimidine + H2O <=> 4-Amino-5-hydroxymethyl-2-methylpyrimidine + Ammonia (R09993, EC 3.5.99.2). Catalysed by thiaminase (transcriptional activator TenA): MTVDSCj20_0414.
dTTP <=> dTMP. dTTP + H2O <=> dTMP + Diphosphate (R11323, EC 3.6.1.-). Catalysed by nucleoside triphosphate pyrophosphatase: maf.
Thymidine <=> dTMP. dTMP + H2O <=> Thymidine + Orthophosphate (R01569, EC 3.1.3.5). Catalysed by 5'/3'-nucleotidase: surE.
Biotin <=> Biotinyl-5'-AMP. ATP + Biotin <=> Diphosphate + Biotinyl-5'-AMP (R01074, EC 6.3.4.15). Catalysed by BirA family transcriptional regulator, biotin operon repressor / biotin---[acetyl-CoA-carboxylase] ligase: birA (MTVDSCj20_0096).
Biotinyl-5'-AMP <=> Holo-[carboxylase]. Biotinyl-5'-AMP + Apo-[carboxylase] <=> AMP + Holo-[carboxylase] (R05145, EC 6.3.4.15). Catalysed by BirA family transcriptional regulator, biotin operon repressor / biotin---[acetyl-CoA-carboxylase] ligase: birA.
HCO3- <=> CO2. HCO3- + H+ <=> CO2 + H2O (R10092, EC 4.2.1.1). Catalysed by carbonic anhydrase: cynT (MTVDSCj20_0215); carbonic anhydrase: MTVDSCj20_0207.
Reduced FMN <=> Prenylated FMNH2. Dimethylallyl phosphate + Reduced FMN <=> Prenylated FMNH2 + Orthophosphate (R11225, EC 2.5.1.129). Catalysed by flavin prenyltransferase: ubiX.
Trimethylamine <=> Trimethylamine N-oxide. Trimethylamine + 2 Ferricytochrome c + H2O <=> Trimethylamine N-oxide + 2 Ferrocytochrome c + 2 H+ (R02560, EC 1.7.2.3). Catalysed by trimethylamine-N-oxide reductase (cytochrome c): MTVDSCj20_0240.
Molybdoenzyme molybdenum cofactor <=> Guanylyl molybdenum cofactor. Molybdoenzyme molybdenum cofactor + GTP <=> Guanylyl molybdenum cofactor + Diphosphate (R11581, EC 2.7.7.77). Catalysed by molybdenum cofactor guanylyltransferase: mobA (MTVDSCj20_1328).
5-Oxoproline <=> L-Glutamate. ATP + 5-Oxoproline + 2 H2O <=> ADP + Orthophosphate + L-Glutamate (R00251, EC 3.5.2.9). Catalysed by 5-oxoprolinase (ATP-hydrolysing) subunit A: MTVDSCj20_1501.
Propanoate <=> Propanoyl-CoA. ATP + Propanoate + CoA <=> AMP + Diphosphate + Propanoyl-CoA (R00925, EC 6.2.1.1). Catalysed by acetyl-CoA synthetase: acs.
Propanoate <=> Propanoyl phosphate. ATP + Propanoate <=> ADP + Propanoyl phosphate (R01353, EC 2.7.2.1). Catalysed by acetate kinase: ackA.
myo-Inositol 4-phosphate <=> myo-Inositol. myo-Inositol 4-phosphate + H2O <=> myo-Inositol + Orthophosphate (R01186, EC 3.1.3.25). Catalysed by myo-inositol-1(or 4)-monophosphatase: MTVDSCj20_0125.
Agmatine <=> N-Carbamoylputrescine. Agmatine + H2O <=> N-Carbamoylputrescine + Ammonia (R01416, EC 3.5.3.12). Catalysed by agmatine deiminase: aguA (MTVDSCj20_0958).
N-Carbamoylputrescine <=> Putrescine. N-Carbamoylputrescine + H2O <=> Putrescine + CO2 + Ammonia (R01152, EC 3.5.1.53). Catalysed by N-carbamoylputrescine amidase: aguB (MTVDSCj20_0956).
Agmatine <=> N1-[(S)-3-amino-3-carboxypropyl]agmatine. N1-[(S)-3-amino-3-carboxypropyl]agmatine + NADP+ + H2O <=> Agmatine + L-Aspartate 4-semialdehyde + NADPH + H+ (R13291, EC 1.5.1.55). Catalysed by carboxyaminopropylagmatine dehydrogenase: MTVDSCj20_0169.
N1-[(S)-3-amino-3-carboxypropyl]agmatine <=> N1-(3-Aminopropyl)agmatine. N1-[(S)-3-amino-3-carboxypropyl]agmatine <=> N1-(3-Aminopropyl)agmatine + CO2 (R13284, EC 4.1.1.127). Catalysed by carboxyaminopropylagmatine decarboxylase: nspC (MTVDSCj20_1479).
L-Glutamate 5-semialdehyde <=> L-Glutamate. L-Glutamate 5-semialdehyde + NAD+ + H2O <=> L-Glutamate + NADH + H+ (R00245, EC 1.2.1.88). Catalysed by RHH-type transcriptional regulator, proline utilization regulon repressor / proline dehydrogenase / delta 1-pyrroline-5-carboxylate dehydrogenase: putA.
3'-Phosphoadenylyl sulfate <=> Adenylyl sulfate. 3'-Phosphoadenylyl sulfate + H2O <=> Adenylyl sulfate + Orthophosphate (R00508, EC 3.1.3.7). Catalysed by 3'(2'), 5'-bisphosphate nucleotidase: cysQ (MTVDSCj20_1643).
UDP-L-arabinose <=> UDP-L-arabinofuranose (R09009, EC 5.4.99.9). Catalysed by UDP-galactopyranose mutase: MTVDSCj20_1403.
sn-Glycerol 3-phosphate <=> Glycerone phosphate. sn-Glycerol 3-phosphate + NAD+ <=> Glycerone phosphate + NADH + H+ (R00842, EC 1.1.1.94). Catalysed by glycerol-3-phosphate dehydrogenase (NAD(P)+): gpsA (MTVDSCj20_1201).
sn-Glycerol 3-phosphate <=> Glycerone phosphate. sn-Glycerol 3-phosphate + NADP+ <=> Glycerone phosphate + NADPH + H+ (R00844, EC 1.1.1.94). Catalysed by glycerol-3-phosphate dehydrogenase (NAD(P)+): gpsA.
sn-Glycerol 3-phosphate <=> 1-Acyl-sn-glycerol 3-phosphate. Acyl phosphate + sn-Glycerol 3-phosphate <=> 1-Acyl-sn-glycerol 3-phosphate + Orthophosphate (R12241, EC 2.3.1.275). Catalysed by acyl phosphate:glycerol-3-phosphate acyltransferase: plsY (MTVDSCj20_0329).
1-Organyl-2-lyso-sn-glycero-3-phosphocholine <=> 1-Radyl-2-acyl-sn-glycero-3-phosphocholine. 1-Radyl-2-acyl-sn-glycero-3-phosphocholine + H2O <=> 1-Organyl-2-lyso-sn-glycero-3-phosphocholine + Carboxylate (R07387, EC 3.1.1.4). Catalysed by phospholipase A1/A2: pldA.
1,2-Diacyl-sn-glycerol <=> Phosphatidate. ATP + 1,2-Diacyl-sn-glycerol <=> ADP + Phosphatidate (R02240, EC 2.7.1.107). Catalysed by diacylglycerol kinase (ATP): dgkA (MTVDSCj20_0233).
CDP-diacylglycerol <=> Phosphatidylglycerophosphate. CDP-diacylglycerol + sn-Glycerol 3-phosphate <=> CMP + Phosphatidylglycerophosphate (R01801, EC 2.7.8.5). Catalysed by CDP-diacylglycerol---glycerol-3-phosphate 3-phosphatidyltransferase: pgsA (MTVDSCj20_1071).
Phosphatidylglycerophosphate <=> Phosphatidylglycerol. Phosphatidylglycerophosphate + H2O <=> Phosphatidylglycerol + Orthophosphate (R02029, EC 3.1.3.27). Catalysed by phosphatidylglycerophosphatase A: pgpA (MTVDSCj20_1567).
D-Glucose 6-phosphate <=> D-Fructose 6-phosphate (R00771, EC 5.3.1.9). Catalysed by glucose-6-phosphate isomerase: pgi.
Glutathione <=> Cys-Gly. Glutathione + H2O <=> Cys-Gly + L-Glutamate (R00494, EC 3.4.19.13). Catalysed by gamma-glutamyltranspeptidase / glutathione hydrolase: ggt (MTVDSCj20_0038).
Cys-Gly <=> Glycine + L-Cysteine. Cys-Gly + H2O <=> L-Cysteine + Glycine (R00899, EC 3.4.11.1, 3.4.13.-). Catalysed by leucyl aminopeptidase: MTVDSCj20_0925; dipeptidase D: MTVDSCj20_0983.
Glutathione <=> (5-L-Glutamyl)-L-amino acid. Glutathione + L-Amino acid <=> Cys-Gly + (5-L-Glutamyl)-L-amino acid (R01262, EC 2.3.2.2). Catalysed by gamma-glutamyltranspeptidase / glutathione hydrolase: ggt.
R-S-Glutathione <=> R-S-Cysteinylglycine. R-S-Glutathione + H2O <=> R-S-Cysteinylglycine + L-Glutamate (R03916, EC 2.3.2.2). Catalysed by gamma-glutamyltranspeptidase / glutathione hydrolase: ggt.
R-S-Cysteinylglycine <=> S-Substituted L-cysteine. R-S-Cysteinylglycine + H2O <=> S-Substituted L-cysteine + Glycine (R04951, EC 3.4.11.1, 3.4.13.-). Catalysed by leucyl aminopeptidase: MTVDSCj20_0925; dipeptidase D: MTVDSCj20_0983.
Nitroalkane <=> Nitrite. Ethylnitronate + Oxygen + Reduced FMN <=> Acetaldehyde + Nitrite + FMN + H2O (R00025, EC 1.13.12.16). Catalysed by nitronate monooxygenase: npd (MTVDSCj20_1275).
L-Asparagine <=> L-Aspartate. L-Asparagine + H2O <=> L-Aspartate + Ammonia (R00485, EC 3.5.1.1). Catalysed by L-asparaginase: ansB (MTVDSCj20_0028).
Nitrile <=> Ammonia. Nitrile + 2 H2O <=> Carboxylate + Ammonia (R00540, EC 3.5.5.1). Catalysed by nitrilase: MTVDSCj20_1061.
ITP <=> IMP. ITP + H2O <=> IMP + Diphosphate (R00720, EC 3.6.1.66). Catalysed by XTP/dITP diphosphohydrolase: MTVDSCj20_1355.
ITP <=> IDP. ATP + IDP <=> ADP + ITP (R00722, EC 2.7.4.6). Catalysed by nucleoside-diphosphate kinase: ndk.
Ethanol <=> Acetaldehyde. Ethanol + NADP+ <=> Acetaldehyde + NADPH + H+ (R00746, EC 1.1.1.2). Catalysed by alcohol dehydrogenase (NADP+): MTVDSCj20_1508.
Acyl-[acyl-carrier protein] <=> trans-2,3-Dehydroacyl-[acyl-carrier protein]. Acyl-[acyl-carrier protein] + NADP+ <=> trans-2,3-Dehydroacyl-[acyl-carrier protein] + NADPH + H+ (R01404, EC 1.3.1.10). Catalysed by enoyl-[acyl-carrier protein] reductase I: fabI.
Deoxycytidine <=> dCMP. dCMP + H2O <=> Deoxycytidine + Orthophosphate (R01664, EC 3.1.3.5). Catalysed by 5'/3'-nucleotidase: surE.
(R)-S-Lactoylglutathione <=> (R)-Lactate. (R)-S-Lactoylglutathione + H2O <=> Glutathione + (R)-Lactate (R01736, EC 3.1.2.6). Catalysed by hydroxyacylglutathione hydrolase: MTVDSCj20_0818.
2-Keto-D-gluconic acid <=> D-Gluconic acid. D-Gluconic acid + FAD <=> 2-Keto-D-gluconic acid + FADH2 (R01741, EC 1.1.99.3). Catalysed by gluconate 2-dehydrogenase alpha chain: MTVDSCj20_0385; gluconate 2-dehydrogenase gamma chain: MTVDSCj20_0144, MTVDSCj20_0384.
Arachidonate <=> Phosphatidylcholine. Phosphatidylcholine + H2O <=> 1-Acyl-sn-glycero-3-phosphocholine + Arachidonate (R01317, EC 3.1.1.4). Catalysed by phospholipase A1/A2: pldA.
Nicotinamide-beta-riboside <=> Nicotinamide D-ribonucleotide. Nicotinamide D-ribonucleotide + H2O <=> Nicotinamide-beta-riboside + Orthophosphate (R02323, EC 3.1.3.5). Catalysed by 5'/3'-nucleotidase: surE.
Nicotinamide D-ribonucleotide <=> NAD+. ATP + Nicotinamide D-ribonucleotide <=> Diphosphate + NAD+ (R00137, EC 2.7.7.18). Catalysed by nicotinate-nucleotide adenylyltransferase: nadD.
Nicotinamide D-ribonucleotide <=> Nicotinate D-ribonucleotide. Nicotinamide D-ribonucleotide + H2O <=> Nicotinate D-ribonucleotide + Ammonia (R02322, EC 3.5.1.42). Catalysed by nicotinamide-nucleotide amidase: cinA (MTVDSCj20_1067).
Deoxyuridine <=> dUMP. dUMP + H2O <=> Deoxyuridine + Orthophosphate (R02102, EC 3.1.3.5). Catalysed by 5'/3'-nucleotidase: surE.
beta-D-Fructose 6-phosphate <=> alpha-D-Glucose 6-phosphate. alpha-D-Glucose 6-phosphate <=> beta-D-Fructose 6-phosphate (R02740, EC 5.3.1.9). Catalysed by glucose-6-phosphate isomerase: pgi.
3-Oxoacyl-[acyl-carrier protein] <=> (3R)-3-Hydroxyacyl-[acyl-carrier protein]. (3R)-3-Hydroxyacyl-[acyl-carrier protein] + NADP+ <=> 3-Oxoacyl-[acyl-carrier protein] + NADPH + H+ (R02767, EC 1.1.1.100). Catalysed by 3-oxoacyl-[acyl-carrier protein] reductase: fabG.
(3R)-3-Hydroxyacyl-[acyl-carrier protein] <=> trans-2,3-Dehydroacyl-[acyl-carrier protein]. (3R)-3-Hydroxyacyl-[acyl-carrier protein] <=> trans-2,3-Dehydroacyl-[acyl-carrier protein] + H2O (R10208, EC 4.2.1.59). Catalysed by 3-hydroxyacyl-[acyl-carrier-protein] dehydratase: fabZ.
UDP-N-acetylmuramoyl-L-alanine <=> UDP-N-acetylmuramoyl-L-alanyl-D-glutamate. ATP + UDP-N-acetylmuramoyl-L-alanine + D-Glutamate <=> ADP + Orthophosphate + UDP-N-acetylmuramoyl-L-alanyl-D-glutamate (R02783, EC 6.3.2.9). Catalysed by UDP-N-acetylmuramoylalanine--D-glutamate ligase: murD (MTVDSCj20_0406).
UDP-N-acetylmuramoyl-L-alanyl-gamma-D-glutamyl-L-lysine <=> UDPMurNAc(oyl-L-Ala-D-gamma-Glu-L-Lys-D-Ala-D-Ala). ATP + UDP-N-acetylmuramoyl-L-alanyl-gamma-D-glutamyl-L-lysine + D-Alanyl-D-alanine <=> ADP + Orthophosphate + UDPMurNAc(oyl-L-Ala-D-gamma-Glu-L-Lys-D-Ala-D-Ala) (R04573, EC 6.3.2.10). Catalysed by UDP-N-acetylmuramoyl-tripeptide--D-alanyl-D-alanine ligase: murF.
UDPMurNAc(oyl-L-Ala-D-gamma-Glu-L-Lys-D-Ala-D-Ala) <=> MurAc(oyl-L-Ala-D-gamma-Glu-L-Lys-D-Ala-D-Ala)-diphospho-undecaprenol. UDPMurNAc(oyl-L-Ala-D-gamma-Glu-L-Lys-D-Ala-D-Ala) + di-trans,poly-cis-Undecaprenyl phosphate <=> UMP + MurAc(oyl-L-Ala-D-gamma-Glu-L-Lys-D-Ala-D-Ala)-diphospho-undecaprenol (R05629, EC 2.7.8.13). Catalysed by phospho-N-acetylmuramoyl-pentapeptide-transferase: mraY.
MurAc(oyl-L-Ala-D-gamma-Glu-L-Lys-D-Ala-D-Ala)-diphospho-undecaprenol <=> Undecaprenyl-diphospho-N-acetylmuramoyl-(N-acetylglucosamine)-L-alanyl-gamma-D-glutamyl-L-lysyl-D-alanyl-D-alanine. MurAc(oyl-L-Ala-D-gamma-Glu-L-Lys-D-Ala-D-Ala)-diphospho-undecaprenol + UDP-N-acetyl-alpha-D-glucosamine <=> Undecaprenyl-diphospho-N-acetylmuramoyl-(N-acetylglucosamine)-L-alanyl-gamma-D-glutamyl-L-lysyl-D-alanyl-D-alanine + UDP (R05662, EC 2.4.1.227). Catalysed by UDP-N-acetylglucosamine--N-acetylmuramyl-(pentapeptide) pyrophosphoryl-undecaprenol N-acetylglucosamine transferase: murG.
XTP <=> Xanthosine 5'-phosphate. XTP + H2O <=> Xanthosine 5'-phosphate + Diphosphate (R02720, EC 3.6.1.66). Catalysed by XTP/dITP diphosphohydrolase: MTVDSCj20_1355.
Pantetheine <=> Pantetheine 4'-phosphate. ATP + Pantetheine <=> ADP + Pantetheine 4'-phosphate (R02971, EC 2.7.1.33). Catalysed by type III pantothenate kinase: coaX.
3-Mercaptolactate <=> Mercaptopyruvate. 3-Mercaptolactate + NAD+ <=> Mercaptopyruvate + NADH + H+ (R03104, EC 1.1.1.27). Catalysed by L-lactate dehydrogenase: MTVDSCj20_1172.
UDP-N-acetylmuramoyl-L-alanine <=> UDP-N-acetylmuramate. ATP + UDP-N-acetylmuramate + L-Alanine <=> ADP + Orthophosphate + UDP-N-acetylmuramoyl-L-alanine (R03193, EC 6.3.2.8). Catalysed by UDP-N-acetylmuramate--alanine ligase: murC (MTVDSCj20_1060).
2-Carboxy-2,5-dihydro-5-oxofuran-2-acetate <=> 2-Oxo-2,3-dihydrofuran-5-acetate. 2-Carboxy-2,5-dihydro-5-oxofuran-2-acetate <=> 2-Oxo-2,3-dihydrofuran-5-acetate + CO2 (R03470, EC 4.1.1.44). Catalysed by 4-carboxymuconolactone decarboxylase: MTVDSCj20_1514.
3'-AMP <=> Adenosine. 3'-AMP + H2O <=> Adenosine + Orthophosphate (R01562, EC 3.1.3.6). Catalysed by 5'/3'-nucleotidase: surE.
3'-UMP <=> Uridine. 3'-UMP + H2O <=> Uridine + Orthophosphate (R01877, EC 3.1.3.6). Catalysed by 5'/3'-nucleotidase: surE.
Carbamate <=> Carbamoyl phosphate. ATP + Carbamate <=> ADP + Carbamoyl phosphate (R01395, EC 6.3.5.5). Catalysed by carbamoyl-phosphate synthase large subunit: carB; carbamoyl-phosphate synthase small subunit: carA.
D-Allose 6-phosphate <=> D-Allulose 6-phosphate (R09030, EC 5.3.1.6). Catalysed by ribose 5-phosphate isomerase B: rpiB.
Hydrogen selenide <=> Selenophosphoric acid. ATP + Hydrogen selenide + H2O <=> AMP + Selenophosphoric acid + Orthophosphate (R03595, EC 2.7.9.3). Catalysed by selenide, water dikinase: selD (MTVDSCj20_1469).
Selenophosphoric acid <=> L-Selenocysteinyl-tRNA(Sec). L-Seryl-tRNA(Sec) + Selenophosphoric acid <=> L-Selenocysteinyl-tRNA(Sec) + Orthophosphate (R08219, EC 2.9.1.1). Catalysed by L-seryl-tRNA(Ser) seleniumtransferase: selA (MTVDSCj20_1358).
Linoleate <=> Phosphatidylcholine. Phosphatidylcholine + H2O <=> 1-Acyl-sn-glycero-3-phosphocholine + Linoleate (R07064, EC 3.1.1.4). Catalysed by phospholipase A1/A2: pldA.
Glutaminyl-tRNA <=> L-Glutamyl-tRNA(Gln). Glutaminyl-tRNA + L-Glutamate + Orthophosphate + ADP <=> L-Glutamyl-tRNA(Gln) + L-Glutamine + ATP + H2O (R03905, EC 6.3.5.7). Catalysed by aspartyl-tRNA(Asn)/glutamyl-tRNA(Gln) amidotransferase subunit A: gatA (MTVDSCj20_1064); aspartyl-tRNA(Asn)/glutamyl-tRNA(Gln) amidotransferase subunit B: gatB (MTVDSCj20_1202); aspartyl-tRNA(Asn)/glutamyl-tRNA(Gln) amidotransferase subunit C: gatC (MTVDSCj20_0368).
L-Glutamyl-tRNA(Gln) <=> L-Glutamate. ATP + L-Glutamate + tRNA(Gln) <=> AMP + Diphosphate + L-Glutamyl-tRNA(Gln) (R03651, EC 6.1.1.24). Catalysed by nondiscriminating glutamyl-tRNA synthetase: gltX1.
3'-CMP <=> Cytidine. 3'-CMP + H2O <=> Cytidine + Orthophosphate (R02370, EC 3.1.3.6). Catalysed by 5'/3'-nucleotidase: surE.
L-Selenocystathionine <=> Selenohomocysteine. L-Selenocystathionine + H2O <=> Selenohomocysteine + Ammonia + Pyruvate (R04941, EC 4.4.1.13). Catalysed by cysteine-S-conjugate beta-lyase: metC.
Selenohomocysteine <=> L-Selenomethionine. Selenohomocysteine + 5-Methyltetrahydropteroyltri-L-glutamate <=> L-Selenomethionine + Tetrahydropteroyltri-L-glutamate (R09365, EC 2.1.1.14). Catalysed by 5-methyltetrahydropteroyltriglutamate--homocysteine methyltransferase: metE.
L-Selenomethionine <=> Selenomethionyl-tRNA(Met). ATP + L-Selenomethionine + tRNA(Met) <=> AMP + Diphosphate + Selenomethionyl-tRNA(Met) (R04773, EC 6.1.1.10). Catalysed by methionyl-tRNA synthetase: metS (MTVDSCj20_0843).
Guanosine 3'-phosphate <=> Guanosine. Guanosine 3'-phosphate + H2O <=> Guanosine + Orthophosphate (R02148, EC 3.1.3.6). Catalysed by 5'/3'-nucleotidase: surE.
1-(1-Alkenyl)-sn-glycero-3-phosphoethanolamine <=> O-1-Alk-1-enyl-2-acyl-sn-glycero-3-phosphoethanolamine. O-1-Alk-1-enyl-2-acyl-sn-glycero-3-phosphoethanolamine + H2O <=> 1-(1-Alkenyl)-sn-glycero-3-phosphoethanolamine + Carboxylate (R07379, EC 3.1.1.4). Catalysed by phospholipase A1/A2: pldA.
L-Allothreonine <=> L-2-Amino-3-oxobutanoic acid. L-Allothreonine + NADP+ <=> L-2-Amino-3-oxobutanoic acid + NADPH + H+ (R10851, EC 1.1.1.381). Catalysed by 3-hydroxy acid dehydrogenase / malonic semialdehyde reductase: MTVDSCj20_0838.
(S)-2-Aminobutanoate <=> 2-Oxobutanoate. (S)-2-Aminobutanoate + 2-Oxoglutarate <=> 2-Oxobutanoate + L-Glutamate (R10991, EC 2.6.1.42). Catalysed by branched-chain amino acid aminotransferase: ilvE.
H. pylori KDO2-lipid IVA <=> Stearoyl-KDO2-lipid IVA. Octadecanoyl-[acyl-carrier protein] + H. pylori KDO2-lipid IVA <=> Stearoyl-KDO2-lipid IVA + Acyl-carrier protein (R12193, EC 2.3.1.-). Catalysed by Kdo2-lipid IVA lauroyltransferase/acyltransferase: waaM.
Acyl-[acyl-carrier protein] <=> Acyl phosphate. Acyl-[acyl-carrier protein] + Orthophosphate <=> Acyl phosphate + Acyl-carrier protein (R12240, EC 2.3.1.274). Catalysed by phosphate acyltransferase: plsX (MTVDSCj20_0301).
Acyl-[acyl-carrier protein] + Malonyl-[acyl-carrier protein] <=> 3-Oxoacyl-[acyl-carrier protein] + CO2 + Acyl-carrier protein (R02768, EC 2.3.1.179). Catalysed by 3-oxoacyl-[acyl-carrier-protein] synthase II: fabF.

Other genes on the map:
ccoN (MTVDSCj20_1455): cytochrome c oxidase, cbb3-type, subunit I [K00404; EC 7.1.1.9]
ccoO (MTVDSCj20_1454): cytochrome c oxidase, cbb3-type, subunit II [K00405]
ccoP (MTVDSCj20_1452): cytochrome c oxidase, cbb3-type, subunit III [K00406]
ccoQ (MTVDSCj20_1453): cytochrome c oxidase, cbb3-type, subunit IV [K00407]
petA (MTVDSCj20_1191): ubiquinol cytochrome c oxidoreductase, 2Fe-2S subunit [K00411; EC 7.1.1.8]
petB (MTVDSCj20_1190): ubiquinol cytochrome c oxidoreductase, cytochrome b subunit [K00412]
petC (MTVDSCj20_1189): ubiquinol cytochrome c oxidoreductase, cytochrome c subunit [K00413]
atpB (MTVDSCj20_1209): ATP synthase, F0 complex, a subunit [K02108]
atpF' (MTVDSCj20_0099): ATP synthase, F0 complex, b' subunit [K02109]
atpF (MTVDSCj20_0100): ATP synthase, F0 complex, b subunit [K02109]
atpE (MTVDSCj20_0932): ATP synthase, F0 complex, c subunit [K02110]
atpA (MTVDSCj20_0102): ATP synthase, F1 complex, alpha subunit [K02111; EC 7.1.2.2, 7.2.2.1]
atpD (MTVDSCj20_0104): ATP synthase, F1 complex, beta subunit [K02112; EC 7.1.2.2, 7.2.2.1]
atpH (MTVDSCj20_0101): ATP synthase, F1 complex, delta subunit [K02113]
atpC (MTVDSCj20_0105): ATP synthase, F1 complex, epsilon subunit [K02114]
atpG (MTVDSCj20_0103): ATP synthase, F1 complex, gamma subunit [K02115]
waaC (MTVDSCj20_1136): heptosyltransferase I [K02841; EC 2.4.99.23]
waaF (MTVDSCj20_1153): heptosyltransferase II [K02843; EC 2.4.99.24]
ftsI (MTVDSCj20_0542): cell division protein FtsI/penicillin-binding protein [K03587; EC 3.4.16.4]
pbpA (MTVDSCj20_0528): penicillin-binding protein 1A [K05366; EC 2.4.99.28, 3.4.16.4]
pbpC (MTVDSCj20_0669): penicillin-binding protein 2 [K05515; EC 3.4.16.4]
cyf (MTVDSCj20_1160): cytochrome c553 [K08738]
MTVDSCj20_0020: fumarylacetoacetate (FAA) hydrolase family protein [K29029; EC 5.3.2.2]

Name of this pathway: Metabolic pathways - Campylobacter jejuni subsp. jejuni MTVDSCj20
KEGG pathway cjv01100

Modules complete in this genome:
Valine/isoleucine biosynthesis, pyruvate => valine / 2-oxobutanoate => isoleucine (M00019)
Serine biosynthesis, glycerate-3P => serine (M00020)
Cysteine biosynthesis, serine => cysteine (M00021)
Shikimate pathway, phosphoenolpyruvate + erythrose-4P => chorismate (M00022)
Tryptophan biosynthesis, chorismate => tryptophan (M00023)
Histidine biosynthesis, PRPP => histidine (M00026)
Adenine ribonucleotide biosynthesis, IMP => ADP,ATP (M00049)
Guanine ribonucleotide biosynthesis, IMP => GDP,GTP (M00050)
Pyrimidine ribonucleotide biosynthesis, UMP => UDP/UTP,CDP/CTP (M00052)
Cytochrome c oxidase, cbb3-type (M00156)
Deoxyribonucleotide biosynthesis, ADP/GDP/CDP/UDP => dATP/dGTP/dCTP/dUTP (M00053)
CMP-KDO biosynthesis, ribulose-5P => CMP-KDO (M00063)
ADP-LDmanHep biosynthesis, sedoheptulose-7P => ADP-LDmanHep (M00064)
NADH:quinone oxidoreductase, prokaryotes (M00144)
Citrate cycle, first carbon oxidation, oxaloacetate => 2-oxoglutarate (M00010)
Glycolysis, core module involving three-carbon compounds (M00002)
Gluconeogenesis, oxaloacetate => fructose-6P (M00003)
PRPP biosynthesis, ribose-5P => PRPP (M00005)
Pentose phosphate pathway, non-oxidative phase, fructose-6P => ribose-5P (M00007)
Proline biosynthesis, glutamate => proline (M00015)
Lysine biosynthesis, succinyl-DAP pathway, aspartate => lysine (M00016)
Threonine biosynthesis, aspartate => homoserine => threonine (M00018)
Coenzyme A biosynthesis, pantothenate => CoA (M00120)
Heme biosynthesis, plants and bacteria, glutamate => heme (M00121)
Cytochrome bc1 complex respiratory unit (M00151)
Dissimilatory nitrate reduction, nitrate => ammonia (M00530)
Isoleucine biosynthesis, threonine => 2-oxobutanoate => isoleucine (M00570)
Pimeloyl-ACP biosynthesis, BioC-BioH pathway, malonyl-ACP => pimeloyl-ACP (M00572)
F-type ATPase, prokaryotes and chloroplasts (M00157)
Phosphate acetyltransferase-acetate kinase pathway, acetyl-CoA => acetate (M00579)
Leucine biosynthesis, 2-oxoisovalerate => 2-oxoisocaproate (M00432)
Fatty acid biosynthesis, initiation (M00082)
Fatty acid biosynthesis, elongation (M00083)
Pyruvate oxidation, pyruvate => acetyl-CoA (M00307)
Phosphatidylethanolamine (PE) biosynthesis, PA => PS => PE (M00093)
Arginine biosynthesis, ornithine => arginine (M00844)
Molybdenum cofactor biosynthesis, GTP => molybdenum cofactor (M00880)
Menaquinone biosynthesis, modified futalosine pathway (M00931)
Proline degradation, proline => glutamate (M00970)
UDP-GlcNAc biosynthesis, prokaryotes, Fru-6P => UDP-GlcNAc (M00909)
UDP-MurNAc biosynthesis, Fru-6P => UDP-MurNAc (M00995)
PreQ1 biosynthesis, GTP => 7-Aminomethyl-7-deazaguanine (M00988)
CMP-Pse5Ac7Ac biosynthesis, UDP-GlcNAc => CMP-Pse5Ac7Ac (M01007)
UDP-BacNAc4NAc biosynthesis, UDP-GlcNAc => UDP-BacNAc4NAc (M01010)
UDP-Galf biosynthesis, UDP-Glc => UDP-Galf (M01004)

Related pathways:
Glycolysis / Gluconeogenesis; Citrate cycle (TCA cycle); Pentose phosphate pathway; Pentose and glucuronate interconversions; Fructose and mannose metabolism; Galactose metabolism; Fatty acid biosynthesis; Mycolic acid biosynthesis; Secondary bile acid biosynthesis; Ubiquinone and other terpenoid-quinone biosynthesis; Oxidative phosphorylation; Arginine biosynthesis; Purine metabolism; Pyrimidine metabolism; Alanine, aspartate and glutamate metabolism; Glycine, serine and threonine metabolism; Monobactam biosynthesis; Cysteine and methionine metabolism; Valine, leucine and isoleucine degradation; Valine, leucine and isoleucine biosynthesis; Lysine biosynthesis; Arginine and proline metabolism; Carbapenem biosynthesis; Histidine metabolism; Tyrosine metabolism; Phenylalanine metabolism; Benzoate degradation; Tryptophan metabolism; Phenylalanine, tyrosine and tryptophan biosynthesis; Novobiocin biosynthesis; beta-Alanine metabolism; Taurine and hypotaurine metabolism; Selenocompound metabolism; Cyanoamino acid metabolism; D-Amino acid metabolism; Glutathione metabolism; Starch and sucrose metabolism; Amino sugar and nucleotide sugar metabolism; Streptomycin biosynthesis; Polyketide sugar unit biosynthesis; Acarbose and validamycin biosynthesis; Lipopolysaccharide biosynthesis; O-Antigen nucleotide sugar biosynthesis; Exopolysaccharide biosynthesis; Peptidoglycan biosynthesis; Teichoic acid biosynthesis; Glycerolipid metabolism; Inositol phosphate metabolism; Glycerophospholipid metabolism; Ether lipid metabolism; alpha-Linolenic acid metabolism; Pyruvate metabolism; Aminobenzoate degradation; Glyoxylate and dicarboxylate metabolism; Propanoate metabolism; Butanoate metabolism; C5-Branched dibasic acid metabolism; One carbon pool by folate; Methane metabolism; Carbon fixation by Calvin cycle; Other carbon fixation pathways; Thiamine metabolism; Riboflavin metabolism; Vitamin B6 metabolism; Nicotinate and nicotinamide metabolism; Pantothenate and CoA biosynthesis; Biotin metabolism; Folate biosynthesis; Porphyrin metabolism; Terpenoid backbone biosynthesis; Nitrogen metabolism; Sulfur metabolism; Biosynthesis of various plant secondary metabolites
